model_Lplantarum_sampler (BioSystemsUM/merlinv4_paper): Carbon metabolism
Organism: Lactiplantibacillus plantarum WCFS1
53 reactions and 66 genes.

1. 2-Phospho-D-glycerate <=> 3-Phospho-D-glycerate, EC 5.4.2.12, 5.4.2.11
   2-Phospho-D-glycerate <=> 3-Phospho-D-glycerate  (inside)
   Genes: lp_3170 or lp_0597

2. ATP + D-Glycerate <=> ADP + 3-Phospho-D-glycerate, EC 2.7.1.31
   D-Glycerate + ATP <=> ADP + 3-Phospho-D-glycerate  (inside)
   Genes: lp_3266

3. 3-Phospho-D-glycerate + NAD+ <=> 3-Phosphonooxypyruvate + NADH + H+, EC 1.1.1.95
   NAD+ + 3-Phospho-D-glycerate <=> 3-Phosphonooxypyruvate + H+ + NADH  (inside)
   Genes: lp_0203

4. O-Phospho-L-serine + 2-Oxoglutarate <=> 3-Phosphonooxypyruvate + L-Glutamate, EC 2.6.1.52
   O-Phospho-L-serine + 2-Oxoglutarate <=> 3-Phosphonooxypyruvate + L-Glutamate  (inside)
   Genes: lp_0204

5. L-Glutamate + NADP+ + H2O <=> 2-Oxoglutarate + Ammonia + NADPH + H+, EC 1.4.1.4, 1.4.1.3, 1.4.1.13
   L-Glutamate + H2O + NADP+ <=> H+ + Ammonia + NADPH + 2-Oxoglutarate  (inside)
   Genes: lp_1169

6. 2-Oxoglutarate + CoA + NAD+ <=> Succinyl-CoA + CO2 + NADH + H+, EC 1.2.4.2, 2.3.1.61, 1.8.1.4
   NAD+ + 2-Oxoglutarate + CoA <=> H+ + NADH + Succinyl-CoA + CO2  (inside)
   Genes: lp_2151

7. L-Aspartate + 2-Oxoglutarate <=> Oxaloacetate + L-Glutamate, EC 2.6.1.1
   L-Aspartate + 2-Oxoglutarate <=> L-Glutamate + Oxaloacetate  (inside)
   Genes: lp_1739

8. ATP + Oxaloacetate <=> ADP + Phosphoenolpyruvate + CO2, EC 4.1.1.49
   ATP + Oxaloacetate <=> Phosphoenolpyruvate + ADP + CO2  (inside)
   Genes: lp_3418

9. 2-Phospho-D-glycerate <=> Phosphoenolpyruvate + H2O, EC 4.2.1.11
   2-Phospho-D-glycerate <=> Phosphoenolpyruvate + H2O  (inside)
   Genes: lp_0792 or lp_1920

10. ATP + Pyruvate <=> ADP + Phosphoenolpyruvate, EC 2.7.1.40
   ATP + Pyruvate <=> Phosphoenolpyruvate + ADP  (inside)
   Genes: lp_1897

11. (S)-Malate + NAD+ <=> Oxaloacetate + NADH + H+, EC 1.1.1.37, 1.1.1.299
   NAD+ + (S)-Malate <=> H+ + NADH + Oxaloacetate  (inside)
   Genes: lp_3150 or lp_1082

12. ATP + Pyruvate + HCO3- <=> ADP + Orthophosphate + Oxaloacetate, EC 6.4.1.1
   ATP + Pyruvate + HCO3- <=> ADP + Orthophosphate + Oxaloacetate  (inside)
   Genes: lp_2136

13. (3S)-Citryl-CoA <=> Acetyl-CoA + Oxaloacetate, EC 4.1.3.34
   (3S)-Citryl-CoA <=> Oxaloacetate + Acetyl-CoA  (inside)
   Genes: lp_1108

14. ATP + Acetyl-CoA + HCO3- <=> ADP + Orthophosphate + Malonyl-CoA, EC 6.4.1.2
   ATP + HCO3- + Acetyl-CoA <=> ADP + Malonyl-CoA + Orthophosphate  (inside)
   Genes: lp_1678 or lp_0589 or lp_0590

15. Pyruvate + CoA + NAD+ <=> Acetyl-CoA + CO2 + NADH + H+, EC 1.2.4.1, 2.3.1.12, 1.8.1.4
   NAD+ + Pyruvate + CoA <=> H+ + NADH + CO2 + Acetyl-CoA  (inside)
   Genes: lp_2152 or lp_2153 or lp_2151 or lp_2154

16. Acetyl-CoA + Orthophosphate <=> CoA + Acetyl phosphate, EC 2.3.1.8
   Orthophosphate + Acetyl-CoA <=> Acetyl phosphate + CoA  (inside)
   Genes: lp_0807

17. ATP + Acetate <=> ADP + Acetyl phosphate, EC 2.7.2.1, 2.7.2.15
   Acetate + ATP <=> ADP + Acetyl phosphate  (inside)
   Genes: lp_0310 or lp_2242 or lp_0210

18. L-Serine + Acetyl-CoA <=> O-Acetyl-L-serine + CoA, EC 2.3.1.30
   L-Serine + Acetyl-CoA <=> O-Acetyl-L-serine + CoA  (inside)
   Genes: lp_0254

19. O-Acetyl-L-serine + Hydrogen sulfide <=> L-Cysteine + Acetate, EC 2.5.1.65, 2.5.1.47
   Hydrogen sulfide + O-Acetyl-L-serine <=> Acetate + L-Cysteine  (inside)
   Genes: lp_2536 or lp_0256

20. ATP + 3-Phospho-D-glycerate <=> ADP + 3-Phospho-D-glyceroyl phosphate, EC 2.7.2.3
   ATP + 3-Phospho-D-glycerate <=> ADP + 3-Phospho-D-glyceroyl phosphate  (inside)
   Genes: lp_0790

21. D-Glyceraldehyde 3-phosphate + Orthophosphate + NAD+ <=> 3-Phospho-D-glyceroyl phosphate + NADH + H+, EC 1.2.1.59, 1.2.1.12
   NAD+ + Orthophosphate + D-Glyceraldehyde 3-phosphate <=> H+ + NADH + 3-Phospho-D-glyceroyl phosphate  (inside)
   Genes: lp_0789

22. 5-Methyltetrahydrofolate + NAD+ <=> 5,10-Methylenetetrahydrofolate + NADH + H+, EC 1.5.1.20
   NAD+ + 5-Methyltetrahydrofolate <=> H+ + NADH + 5,10-Methylenetetrahydrofolate  (inside)
   Genes: lp_1374

23. Glycine + Tetrahydrofolate + NAD+ <=> 5,10-Methylenetetrahydrofolate + Ammonia + CO2 + NADH + H+, EC 1.4.4.2, 2.1.2.10, 1.8.1.4
   Glycine + NAD+ + Tetrahydrofolate <=> H+ + Ammonia + NADH + CO2 + 5,10-Methylenetetrahydrofolate  (inside)
   Genes: lp_2151

24. 5,10-Methylenetetrahydrofolate + NADP+ <=> 5,10-Methenyltetrahydrofolate + NADPH, EC 1.5.1.5
   NADP+ + 5,10-Methylenetetrahydrofolate <=> 5,10-Methenyltetrahydrofolate + NADPH  (inside)
   Genes: lp_1599

25. 5,10-Methenyltetrahydrofolate + H2O <=> 10-Formyltetrahydrofolate + H+, EC 3.5.4.9
   H2O + 5,10-Methenyltetrahydrofolate <=> H+ + 10-Formyltetrahydrofolate  (inside)
   Genes: lp_1599

26. Tetrahydrofolate + Formate + ATP <=> ADP + Orthophosphate + 10-Formyltetrahydrofolate, EC 6.3.4.3
   ATP + Formate + Tetrahydrofolate <=> ADP + Orthophosphate + 10-Formyltetrahydrofolate  (inside)
   Genes: lp_1779

27. 5,10-Methylenetetrahydrofolate + Glycine + H2O <=> Tetrahydrofolate + L-Serine, EC 2.1.2.1
   Glycine + H2O + 5,10-Methylenetetrahydrofolate <=> L-Serine + Tetrahydrofolate  (inside)
   Genes: lp_2375

28. L-Serine <=> Pyruvate + Ammonia, EC 4.3.1.19, 4.3.1.17
   L-Serine <=> Ammonia + Pyruvate  (inside)
   Genes: lp_0506 or lp_0505

29. 2-Dehydro-3-deoxy-6-phospho-D-gluconate <=> D-Glyceraldehyde 3-phosphate + Pyruvate, EC 4.1.2.55, 4.1.2.14
   2-Dehydro-3-deoxy-6-phospho-D-gluconate <=> Pyruvate + D-Glyceraldehyde 3-phosphate  (inside)
   Genes: lp_0252

30. (S)-Malate + NAD+ <=> Pyruvate + CO2 + NADH + H+, EC 1.1.1.38, 1.1.1.39
   NAD+ + (S)-Malate <=> H+ + NADH + Pyruvate + CO2  (inside)
   Genes: lp_1105

31. D-Glyceraldehyde 3-phosphate <=> Glycerone phosphate, EC 5.3.1.1
   D-Glyceraldehyde 3-phosphate <=> Glycerone phosphate  (inside)
   Genes: lp_0791

32. beta-D-Fructose 1,6-bisphosphate <=> Glycerone phosphate + D-Glyceraldehyde 3-phosphate, EC 4.1.2.13
   beta-D-Fructose 1,6-bisphosphate <=> Glycerone phosphate + D-Glyceraldehyde 3-phosphate  (inside)
   Genes: lp_0330

33. D-Fructose 1,6-bisphosphate <=> Glycerone phosphate + D-Glyceraldehyde 3-phosphate, EC 4.1.2.13
   D-Fructose 1,6-bisphosphate <=> Glycerone phosphate + D-Glyceraldehyde 3-phosphate  (inside)
   Genes: lp_0330

34. Sedoheptulose 1,7-bisphosphate <=> Glycerone phosphate + D-Erythrose 4-phosphate, EC 4.1.2.13
   Sedoheptulose 1,7-bisphosphate <=> Glycerone phosphate + D-Erythrose 4-phosphate  (inside)
   Genes: lp_0330

35. Sedoheptulose 7-phosphate + D-Glyceraldehyde 3-phosphate <=> D-Erythrose 4-phosphate + beta-D-Fructose 6-phosphate, EC 2.2.1.2
   Sedoheptulose 7-phosphate + D-Glyceraldehyde 3-phosphate <=> beta-D-Fructose 6-phosphate + D-Erythrose 4-phosphate  (inside)
   Genes: lp_2600 or lp_3539

36. D-Fructose 6-phosphate + D-Glyceraldehyde 3-phosphate <=> D-Erythrose 4-phosphate + D-Xylulose 5-phosphate, EC 2.2.1.1
   D-Fructose 6-phosphate + D-Glyceraldehyde 3-phosphate <=> D-Xylulose 5-phosphate + D-Erythrose 4-phosphate  (inside)
   Genes: lp_3135 or lp_1083 or lp_3538 or lp_0491 or lp_0489

37. D-Ribulose 5-phosphate <=> D-Xylulose 5-phosphate, EC 5.1.3.1
   D-Ribulose 5-phosphate <=> D-Xylulose 5-phosphate  (inside)
   Genes: lp_1621

38. Sedoheptulose 7-phosphate + D-Glyceraldehyde 3-phosphate <=> D-Ribose 5-phosphate + D-Xylulose 5-phosphate, EC 2.2.1.1
   Sedoheptulose 7-phosphate + D-Glyceraldehyde 3-phosphate <=> D-Xylulose 5-phosphate + D-Ribose 5-phosphate  (inside)
   Genes: lp_0491 or lp_0489 or lp_3538 or lp_1083 or lp_3135

39. D-Ribose 5-phosphate <=> D-Ribulose 5-phosphate, EC 5.3.1.6
   D-Ribose 5-phosphate <=> D-Ribulose 5-phosphate  (inside)
   Genes: lp_0602

40. 6-Phospho-D-gluconate + NADP+ <=> D-Ribulose 5-phosphate + CO2 + NADPH + H+, EC 1.1.1.44, 1.1.1.351
   NADP+ + 6-Phospho-D-gluconate <=> H+ + NADPH + D-Ribulose 5-phosphate + CO2  (inside)
   Genes: lp_1541

41. ATP + D-Ribose 5-phosphate <=> AMP + 5-Phospho-alpha-D-ribose 1-diphosphate, EC 2.7.6.1
   ATP + D-Ribose 5-phosphate <=> AMP + 5-Phospho-alpha-D-ribose 1-diphosphate  (inside)
   Genes: lp_2166 or lp_0471

42. beta-D-Fructose 6-phosphate + D-Glyceraldehyde 3-phosphate <=> D-Erythrose 4-phosphate + D-Xylulose 5-phosphate, EC 2.2.1.1
   beta-D-Fructose 6-phosphate + D-Glyceraldehyde 3-phosphate <=> D-Xylulose 5-phosphate + D-Erythrose 4-phosphate  (inside)
   Genes: lp_0491 or lp_3538 or lp_0489 or lp_1083 or lp_3135

43. ATP + beta-D-Fructose 6-phosphate <=> ADP + beta-D-Fructose 1,6-bisphosphate, EC 2.7.1.11
   ATP + beta-D-Fructose 6-phosphate <=> beta-D-Fructose 1,6-bisphosphate + ADP  (inside)
   Genes: lp_1898

44. alpha-D-Glucose 6-phosphate <=> beta-D-Fructose 6-phosphate, EC 5.3.1.9
   alpha-D-Glucose 6-phosphate <=> beta-D-Fructose 6-phosphate  (inside)
   Genes: lp_2502

45. ATP + alpha-D-Glucose <=> ADP + alpha-D-Glucose 6-phosphate, EC 2.7.1.2, 2.7.1.1
   alpha-D-Glucose + ATP <=> ADP + alpha-D-Glucose 6-phosphate  (inside)
   Genes: lp_1573

46. Succinate + NAD+ <=> Fumarate + NADH + H+, EC 1.3.1.6
   Succinate + NAD+ <=> H+ + Fumarate + NADH  (inside)
   Genes: lp_0146

47. (S)-Malate <=> Fumarate + H2O, EC 4.2.1.2
   (S)-Malate <=> H2O + Fumarate  (inside)
   Genes: lp_1112 or lp_2830 or (lp_1090 and lp_1089)

48. Glutathione + Formaldehyde <=> S-(Hydroxymethyl)glutathione, EC 4.4.1.22
   Formaldehyde + Glutathione <=> S-(Hydroxymethyl)glutathione  (inside)

49. beta-D-Glucose 6-phosphate + NADP+ <=> D-Glucono-1,5-lactone 6-phosphate + NADPH + H+, EC 1.1.1.49, 1.1.1.363
   beta-D-Glucose 6-phosphate + NADP+ <=> D-Glucono-1,5-lactone 6-phosphate + H+ + NADPH  (inside)
   Genes: lp_2681

50. ATP + 2-Dehydro-3-deoxy-D-gluconate <=> ADP + 2-Dehydro-3-deoxy-6-phospho-D-gluconate, EC 2.7.1.178, 2.7.1.45
   ATP + 2-Dehydro-3-deoxy-D-gluconate <=> ADP + 2-Dehydro-3-deoxy-6-phospho-D-gluconate  (inside)
   Genes: lp_0253

51. 2 Hydrogen peroxide <=> Oxygen + 2 H2O, EC 1.11.1.21, 1.11.1.6
   2 Hydrogen peroxide <=> 2 H2O + Oxygen  (inside)
   Genes: lp_3578

52. ATP + D-Fructose 6-phosphate <=> ADP + D-Fructose 1,6-bisphosphate, EC 2.7.1.11
   ATP + D-Fructose 6-phosphate <=> ADP + D-Fructose 1,6-bisphosphate  (inside)
   Genes: lp_1898

53. 2-Phosphoglycolate + H2O <=> Glycolate + Orthophosphate, EC 3.1.3.18
   H2O + 2-Phosphoglycolate <=> Glycolate + Orthophosphate  (inside)
   Genes: lp_3543 or lp_0872

Genes: lp_1678, lp_0589, lp_0590, lp_2151, lp_3170, lp_0597, lp_1599, lp_1374, lp_3418, lp_3150, lp_1082, lp_2152, lp_2153, lp_2154, lp_0310, lp_2242, lp_0210, lp_0791, lp_0330, lp_3266, lp_2136, lp_0807, lp_1573, lp_2600, lp_3539, lp_0146, lp_0602, lp_0203, lp_2681, lp_0253, lp_1169, lp_0790, lp_1621, lp_0252, lp_1541, lp_1112, lp_2830, lp_1090, lp_1089, lp_0491, lp_0489, lp_3538, lp_1083, lp_3135, lp_3578, lp_1779, lp_1739, lp_2375, lp_1898, lp_2502, lp_0792, lp_1920, lp_0506, lp_0505, lp_1105, lp_1897, lp_0254, lp_0204, lp_2536, lp_0256, lp_0789, lp_2166, lp_0471, lp_3543, lp_0872, lp_1108